AGORA2 Lactobacillus reuteri F275 JCM 1112: Glycine, serine, alanine, and threonine metabolism
Organism: Lactobacillus reuteri F275 JCM 1112
8 reactions and 5 genes.
Reactions are grouped by the subsystem they have in other AGORA2 strains.

- L-2-amino-3-oxobutanoic acid + H+ => ammonioacetone + CO2 in the cytoplasm. L-2-amino-3-oxobutanoate decarboxylation (spontaneous) (EC 1.1.1.381), no gene assigned.
- ammonioacetone + H+ + NADH => 1-Aminopropan-2-ol + NAD+ in the cytoplasm. aminopropanol dehydrogenase (EC 1.1.1.75), no gene assigned.
- L-Aspartate 4-semialdehyde + NADP+ + phosphate <=> 4-Phospho-L-aspartate + H+ + NADPH in the cytoplasm. aspartate-semialdehyde dehydrogenase (EC 1.2.1.11), encoded by 557433.3.peg.638.
- L-aspartate + ATP => 4-Phospho-L-aspartate + ADP in the cytoplasm. aspartate kinase, irreversible, encoded by 557433.3.peg.631.
- S-Aminomethyldihydrolipoylprotein + 5,6,7,8-Tetrahydrofolate => Dihydrolipolprotein + 5,10-Methylenetetrahydrofolate + Ammonium in the cytoplasm. glycine cleavage complex (EC 2.1.2.10), encoded by 557433.3.peg.494.
- Dihydrolipolprotein + NAD+ => H+ + Lipoylprotein + NADH in the cytoplasm. glycine-cleavage complex (EC 1.8.1.4), encoded by 557433.3.peg.494 or 557433.3.peg.494.
- L-serine + 5,6,7,8-Tetrahydrofolate <=> Glycine + H2O + 5,10-Methylenetetrahydrofolate in the cytoplasm. Glycine Hydroxymethyltransferase, Reversible (EC 2.1.2.1), encoded by 557433.3.peg.475.
- ATP + L-homoserine => ADP + H+ + O-phosphonato-L-homoserine(2-) in the cytoplasm. homoserine kinase (EC 2.7.1.39), encoded by 557433.3.peg.221.